Fatty acid synthesis in Lactobacillus delbrueckii subsp. bulgaricus
Subsystem of Lactobacillus delbrueckii subsp. bulgaricus ATCC BAA-365 (opencobra/cobratoolbox), a genome-scale metabolic model of Lactobacillus delbrueckii subsp. bulgaricus. It holds 106 reactions and 6 genes.

1. 2-methylpropionyl-ACPmalonyl-[acyl-carrier-protein] C-acyltransferase (decarboxylating)
   2-methylpropionyl-ACP,isobutyryl-ACP + H+ + Malonyl-[acyl-carrier protein] → 4-methyl-3-oxo-pentanoyl-ACP + acyl carrier protein + CO2  (cytosol)
   Genes: 321956.5.peg.728 and 321956.5.peg.732

2. 4-methyl-3-oxo-pentanoyl-ACPNADP+ oxidoreductase
   4-methyl-3-oxo-pentanoyl-ACP + H+ + NADPH ⇌ 4-methyl-3-hydroxy-pentanoyl-ACP + NADP+  (cytosol)
   Genes: 321956.5.peg.731

3. 4-methyl-3-hydroxy-pentanoyl-ACP hydro-lyase
   4-methyl-3-hydroxy-pentanoyl-ACP → 4-methyl-trans-pent-2-enoyl-ACP + H2O  (cytosol)
   Genes: 321956.5.peg.1389 or 321956.5.peg.734

4. 4-methyl-trans-pent-2-enoyl-ACPNAD+ oxidoreductase (A-specific)
   4-methyl-trans-pent-2-enoyl-ACP + H+ + NADH → 4-methyl-pentanoyl-ACP + NAD+  (cytosol)
   Genes: 321956.5.peg.738

5. 4-methyl-pentanoyl-ACPmalonyl-[acyl-carrier-protein] C-acyltransferase (decarboxylating)
   4-methyl-pentanoyl-ACP + H+ + Malonyl-[acyl-carrier protein] → 6-methyl-3-oxo-heptanoyl-ACP + acyl carrier protein + CO2  (cytosol)
   Genes: 321956.5.peg.728 and 321956.5.peg.732

6. 6-methyl-3-oxo-heptanoyl-ACPNADP+ oxidoreductase
   6-methyl-3-oxo-heptanoyl-ACP + H+ + NADPH ⇌ 6-methyl-3-hydroxy-heptanoyl-ACP + NADP+  (cytosol)
   Genes: 321956.5.peg.731

7. 6-methyl-3-hydroxy-heptanoyl-ACP hydro-lyase
   6-methyl-3-hydroxy-heptanoyl-ACP → 6-methyl-trans-hept-2-enoyl-ACP + H2O  (cytosol)
   Genes: 321956.5.peg.1389 or 321956.5.peg.734

8. 6-methyl-trans-hept-2-enoyl-ACPNAD+ oxidoreductase (A-specific)
   6-methyl-trans-hept-2-enoyl-ACP + H+ + NADH → 6-methyl-heptanoyl-ACP + NAD+  (cytosol)
   Genes: 321956.5.peg.738

9. 6-methyl-heptanoyl-ACPmalonyl-[acyl-carrier-protein] C-acyltransferase (decarboxylating)
   6-methyl-heptanoyl-ACP + H+ + Malonyl-[acyl-carrier protein] → 8-methyl-3-oxo-nonanoyl-ACP + acyl carrier protein + CO2  (cytosol)
   Genes: 321956.5.peg.728 and 321956.5.peg.732

10. 8-methyl-3-oxo-nonanoyl-ACPNADP+ oxidoreductase
   8-methyl-3-oxo-nonanoyl-ACP + H+ + NADPH ⇌ 8-methyl-3-hydroxy-nonanoyl-ACP + NADP+  (cytosol)
   Genes: 321956.5.peg.731

11. 8-methyl-3-hydroxy-nonanoyl-ACP hydro-lyase
   8-methyl-3-hydroxy-nonanoyl-ACP → 8-methyl-trans-non-2-enoyl-ACP + H2O  (cytosol)
   Genes: 321956.5.peg.1389 or 321956.5.peg.734

12. 8-methyl-trans-non-2-enoyl-ACPNAD+ oxidoreductase (A-specific)
   8-methyl-trans-non-2-enoyl-ACP + H+ + NADH → 8-methyl-nonanoyl-ACP + NAD+  (cytosol)
   Genes: 321956.5.peg.738

13. 8-methyl-nonanoyl-ACPmalonyl-[acyl-carrier-protein] C-acyltransferase (decarboxylating)
   8-methyl-nonanoyl-ACP + H+ + Malonyl-[acyl-carrier protein] → 10-methyl-3-oxo-undecanoyl-ACP + acyl carrier protein + CO2  (cytosol)
   Genes: 321956.5.peg.728 and 321956.5.peg.732

14. 10-methyl-3-oxo-undecanoyl-ACPNADP+ oxidoreductase
   10-methyl-3-oxo-undecanoyl-ACP + H+ + NADPH ⇌ 10-methyl-3-hydroxy-undecanoyl-ACP + NADP+  (cytosol)
   Genes: 321956.5.peg.731

15. 10-methyl-3-hydroxy-undecanoyl-ACP hydro-lyase
   10-methyl-3-hydroxy-undecanoyl-ACP → 10-methyl-trans-undec-2-enoyl-ACP + H2O  (cytosol)
   Genes: 321956.5.peg.1389 or 321956.5.peg.734

16. 10-methyl-trans-undec-2-enoyl-ACPNAD+ oxidoreductase (A-specific)
   10-methyl-trans-undec-2-enoyl-ACP + H+ + NADH → 10-methyl-undecanoyl-ACP + NAD+  (cytosol)
   Genes: 321956.5.peg.738

17. 10-methyl-undecanoyl-ACPmalonyl-[acyl-carrier-protein] C-acyltransferase (decarboxylating)
   10-methyl-undecanoyl-ACP + H+ + Malonyl-[acyl-carrier protein] → 12-methyl-3-oxo-tridecanoyl-ACP + acyl carrier protein + CO2  (cytosol)
   Genes: 321956.5.peg.728 and 321956.5.peg.732

18. 12-methyl-3-oxo-tridecanoyl-ACPNADP+ oxidoreductase
   12-methyl-3-oxo-tridecanoyl-ACP + H+ + NADPH ⇌ 12-methyl-3-hydroxy-tridecanoyl-ACP + NADP+  (cytosol)
   Genes: 321956.5.peg.731

19. 12-methyl-3-hydroxy-tridecanoyl-ACP hydro-lyase
   12-methyl-3-hydroxy-tridecanoyl-ACP → 12-methyl-trans-tridec-2-enoyl-ACP + H2O  (cytosol)
   Genes: 321956.5.peg.1389 or 321956.5.peg.734

20. 12-methyl-trans-tridec-2-enoyl-ACPNAD+ oxidoreductase (A-specific)
   12-methyl-trans-tridec-2-enoyl-ACP + H+ + NADH → 12-methyl-tridecanoyl-ACP + NAD+  (cytosol)
   Genes: 321956.5.peg.738

21. 12-methyl-tridecanoyl-ACPmalonyl-[acyl-carrier-protein] C-acyltransferase (decarboxylating)
   12-methyl-tridecanoyl-ACP + H+ + Malonyl-[acyl-carrier protein] → 14-methyl-3-oxo-pentadecanoyl-ACP + acyl carrier protein + CO2  (cytosol)
   Genes: 321956.5.peg.728 and 321956.5.peg.732

22. 14-methyl-3-oxo-pentadecanoyl-ACPNADP+ oxidoreductase
   14-methyl-3-oxo-pentadecanoyl-ACP + H+ + NADPH ⇌ 14-methyl-3-hydroxy-pentadecanoyl-ACP + NADP+  (cytosol)
   Genes: 321956.5.peg.731

23. 14-methyl-3-hydroxy-pentadecanoyl-ACP hydro-lyase
   14-methyl-3-hydroxy-pentadecanoyl-ACP → 14-methyl-trans-pentadec-2-enoyl-ACP + H2O  (cytosol)
   Genes: 321956.5.peg.1389 or 321956.5.peg.734

24. 14-methyl-trans-pentadec-2-enoyl-ACPNAD+ oxidoreductase (A-specific)
   14-methyl-trans-pentadec-2-enoyl-ACP + H+ + NADH → 14-methyl-pentadecanoyl-ACP + NAD+  (cytosol)
   Genes: 321956.5.peg.738

25. acyl-[acyl-carrier-protein] synthetase  (n-C12:0), EC 6.2.1.
   acyl carrier protein + ATP + laurate → AMP + Dodecanoyl-ACP (n-C12:0ACP) + Diphosphate  (cytosol)

26. 3-oxoacyl-[acyl-carrier-protein] synthase (n-C14:0), EC 2.3.1.86
   Dodecanoyl-ACP (n-C12:0ACP) + H+ + Malonyl-[acyl-carrier protein] → 3-Oxotetradecanoyl-[acyl-carrier protein] + acyl carrier protein + CO2  (cytosol)
   Genes: 321956.5.peg.728 and 321956.5.peg.732

27. 3-oxoacyl-[acyl-carrier-protein] reductase (n-C14:0), EC 1.1.1.100, 2.3.1.-, 2.3.1.85
   3-Oxotetradecanoyl-[acyl-carrier protein] + H+ + NADPH ⇌ (R)-3-Hydroxytetradecanoyl-[acyl-carrier protein] + NADP+  (cytosol)
   Genes: 321956.5.peg.731

28. 3-hydroxyacyl-[acyl-carrier-protein] dehydratase (n-C14:0), EC 2.3.1.-, 2.3.1.85, 2.3.1.86
   (R)-3-Hydroxytetradecanoyl-[acyl-carrier protein] → H2O + trans-Tetradec-2-enoyl-[acyl-carrier protein]  (cytosol)
   Genes: 321956.5.peg.1389 or 321956.5.peg.734

29. enoyl-[acyl-carrier-protein] reductase (NADH) (n-C14:0), EC 2.3.1.-
   H+ + NADH + trans-Tetradec-2-enoyl-[acyl-carrier protein] → Myristoyl-ACP (n-C14:0ACP) + NAD+  (cytosol)
   Genes: 321956.5.peg.738

30. 3-oxoacyl-[acyl-carrier-protein] synthase (n-C16:0), EC 2.3.1.86
   H+ + Malonyl-[acyl-carrier protein] + Myristoyl-ACP (n-C14:0ACP) → 3-Oxohexadecanoyl-[acyl-carrier protein] + acyl carrier protein + CO2  (cytosol)
   Genes: 321956.5.peg.728 and 321956.5.peg.732

31. 3-oxoacyl-[acyl-carrier-protein] reductase (n-C16:0), EC 1.1.1.100, 2.3.1.-, 2.3.1.85
   3-Oxohexadecanoyl-[acyl-carrier protein] + H+ + NADPH ⇌ R-3-hydroxypalmitoyl-[acyl-carrier protein] + NADP+  (cytosol)
   Genes: 321956.5.peg.731

32. 3-hydroxyacyl-[acyl-carrier-protein] dehydratase (n-C16:0), EC 2.3.1.-, 2.3.1.85, 2.3.1.86
   R-3-hydroxypalmitoyl-[acyl-carrier protein] → H2O + trans-Hexadec-2-enoyl-[acyl-carrier protein]  (cytosol)
   Genes: 321956.5.peg.1389 or 321956.5.peg.734

33. enoyl-[acyl-carrier-protein] reductase (NADH) (n-C16:0), EC 1.3.1.9
   H+ + NADH + trans-Hexadec-2-enoyl-[acyl-carrier protein] → NAD+ + Palmitoyl-ACP (n-C16:0ACP)  (cytosol)
   Genes: 321956.5.peg.738

34. 3-oxoacyl-[acyl-carrier-protein] synthase (n-C18:0), EC 2.3.1.41
   H+ + Malonyl-[acyl-carrier protein] + Palmitoyl-ACP (n-C16:0ACP) → 3-Oxooctadecanoyl-[acyl-carrier protein] + acyl carrier protein + CO2  (cytosol)
   Genes: 321956.5.peg.728 and 321956.5.peg.732

35. 3-oxoacyl-[acyl-carrier-protein] reductase (n-C18:0), EC 1.1.1.100
   3-Oxooctadecanoyl-[acyl-carrier protein] + H+ + NADPH ⇌ (R)-3-Hydroxyoctadecanoyl-[acyl-carrier protein] + NADP+  (cytosol)
   Genes: 321956.5.peg.731

36. 3-hydroxyacyl-[acyl-carrier-protein] dehydratase (n-C18:0), EC 2.3.1.-, 4.2.1.-, 4.2.1.61
   (R)-3-Hydroxyoctadecanoyl-[acyl-carrier protein] → H2O + trans-octadec-2-enoyl-[acyl-carrier protein]  (cytosol)
   Genes: 321956.5.peg.1389 or 321956.5.peg.734

37. enoyl-[acyl-carrier-protein] reductase (NADH) (n-C18:0), EC 1.3.1.9
   H+ + NADH + trans-octadec-2-enoyl-[acyl-carrier protein] → NAD+ + Octadecanoyl-ACP (n-C18:0ACP)  (cytosol)
   Genes: 321956.5.peg.738

38. 3-hydroxy-palmetoyl-ACP synthesis
   2 H+ + Malonyl-[acyl-carrier protein] + Myristoyl-ACP (n-C14:0ACP) + NADPH → R-3-hydroxypalmitoyl-[acyl-carrier protein] + acyl carrier protein + CO2 + NADP+  (cytosol)

39. 3-methylbutanoyl-ACPmalonyl-[acyl-carrier-protein] C-acyltransferase (decarboxylating)
   3-methylbutanoyl-ACP,isovaleryl-ACP + H+ + Malonyl-[acyl-carrier protein] → 5-methyl-3-oxo-hexanoyl-ACP + acyl carrier protein + CO2  (cytosol)
   Genes: 321956.5.peg.728 and 321956.5.peg.732

40. 5-methyl-3-oxo-hexanoyl-ACPNADP+ oxidoreductase
   5-methyl-3-oxo-hexanoyl-ACP + H+ + NADPH ⇌ 5-methyl-3-hydroxy-hexanoyl-ACP + NADP+  (cytosol)
   Genes: 321956.5.peg.731

41. 5-methyl-3-hydroxy-hexanoyl-ACP hydro-lyase
   5-methyl-3-hydroxy-hexanoyl-ACP → 5-methyl-trans-hex-2-enoyl-ACP + H2O  (cytosol)
   Genes: 321956.5.peg.1389 or 321956.5.peg.734

42. 5-methyl-trans-hex-2-enoyl-ACPNAD+ oxidoreductase (A-specific)
   5-methyl-trans-hex-2-enoyl-ACP + H+ + NADH → 5-methyl-hexanoyl-ACP + NAD+  (cytosol)
   Genes: 321956.5.peg.738

43. 5-methyl-hexanoyl-ACPmalonyl-[acyl-carrier-protein] C-acyltransferase (decarboxylating)
   5-methyl-hexanoyl-ACP + H+ + Malonyl-[acyl-carrier protein] → 7-methyl-3-oxo-octanoyl-ACP + acyl carrier protein + CO2  (cytosol)
   Genes: 321956.5.peg.728 and 321956.5.peg.732

44. 7-methyl-3-oxo-octanoyl-ACPNADP+ oxidoreductase
   7-methyl-3-oxo-octanoyl-ACP + H+ + NADPH ⇌ 7-methyl-3-hydroxy-octanoyl-ACP + NADP+  (cytosol)
   Genes: 321956.5.peg.731

45. 7-methyl-3-hydroxy-octanoyl-ACP hydro-lyase
   7-methyl-3-hydroxy-octanoyl-ACP → 7-methyl-trans-oct-2-enoyl-ACP + H2O  (cytosol)
   Genes: 321956.5.peg.1389 or 321956.5.peg.734

46. 7-methyl-trans-oct-2-enoyl-ACPNAD+ oxidoreductase (A-specific)
   7-methyl-trans-oct-2-enoyl-ACP + H+ + NADH → 7-methyl-octanoyl-ACP + NAD+  (cytosol)
   Genes: 321956.5.peg.738

47. 7-methyl-octanoyl-ACPmalonyl-[acyl-carrier-protein] C-acyltransferase (decarboxylating)
   7-methyl-octanoyl-ACP + H+ + Malonyl-[acyl-carrier protein] → 9-methyl-3-oxo-decanoyl-ACP + acyl carrier protein + CO2  (cytosol)
   Genes: 321956.5.peg.728 and 321956.5.peg.732

48. 9-methyl-3-oxo-decanoyl-ACPNADP+ oxidoreductase
   9-methyl-3-oxo-decanoyl-ACP + H+ + NADPH ⇌ 9-methyl-3-hydroxy-decanoyl-ACP + NADP+  (cytosol)
   Genes: 321956.5.peg.731

49. 9-methyl-3-hydroxy-decanoyl-ACP hydro-lyase
   9-methyl-3-hydroxy-decanoyl-ACP → 9-methyl-trans-dec-2-enoyl-ACP + H2O  (cytosol)
   Genes: 321956.5.peg.1389 or 321956.5.peg.734

50. 9-methyl-trans-dec-2-enoyl-ACPNAD+ oxidoreductase (A-specific)
   9-methyl-trans-dec-2-enoyl-ACP + H+ + NADH → 9-methyl-decanoyl-ACP + NAD+  (cytosol)
   Genes: 321956.5.peg.738

51. 9-methyl-decanoyl-ACPmalonyl-[acyl-carrier-protein] C-acyltransferase (decarboxylating)
   9-methyl-decanoyl-ACP + H+ + Malonyl-[acyl-carrier protein] → 11-methyl-3-oxo-dodecanoyl-ACP + acyl carrier protein + CO2  (cytosol)
   Genes: 321956.5.peg.728 and 321956.5.peg.732

52. 11-methyl-3-oxo-dodecanoyl-ACPNADP+ oxidoreductase
   11-methyl-3-oxo-dodecanoyl-ACP + H+ + NADPH ⇌ 11-methyl-3-hydroxy-dodecanoyl-ACP + NADP+  (cytosol)
   Genes: 321956.5.peg.731

53. 11-methyl-3-hydroxy-dodecanoyl-ACP hydro-lyase
   11-methyl-3-hydroxy-dodecanoyl-ACP → 11-methyl-trans-dodec-2-enoyl-ACP + H2O  (cytosol)
   Genes: 321956.5.peg.1389 or 321956.5.peg.734

54. 11-methyl-trans-dodec-2-enoyl-ACPNAD+ oxidoreductase (A-specific)
   11-methyl-trans-dodec-2-enoyl-ACP + H+ + NADH → 11-methyl-dodecanoyl-ACP + NAD+  (cytosol)
   Genes: 321956.5.peg.738

55. 11-methyl-dodecanoyl-ACPmalonyl-[acyl-carrier-protein] C-acyltransferase (decarboxylating)
   11-methyl-dodecanoyl-ACP + H+ + Malonyl-[acyl-carrier protein] → 13-methyl-3-oxo-tetra-decanoyl-ACP + acyl carrier protein + CO2  (cytosol)
   Genes: 321956.5.peg.728 and 321956.5.peg.732

56. 13-methyl-3-oxo-tetra-decanoyl-ACPNADP+ oxidoreductase
   13-methyl-3-oxo-tetra-decanoyl-ACP + H+ + NADPH ⇌ 13-methyl-3-hydroxy-tetra-decanoyl-ACP + NADP+  (cytosol)
   Genes: 321956.5.peg.731

57. 13-methyl-3-hydroxy-tetra-decanoyl-ACP hydro-lyase
   13-methyl-3-hydroxy-tetra-decanoyl-ACP → 13-methyl-trans-tetra-dec-2-enoyl-ACP + H2O  (cytosol)
   Genes: 321956.5.peg.1389 or 321956.5.peg.734

58. 13-methyl-trans-tetra-dec-2-enoyl-ACPNAD+ oxidoreductase (A-specific)
   13-methyl-trans-tetra-dec-2-enoyl-ACP + H+ + NADH → 13-methyl-tetra-decanoyl-ACP + NAD+  (cytosol)
   Genes: 321956.5.peg.738

59. 13-methyl-tetra-decanoyl-ACPmalonyl-[acyl-carrier-protein] C-acyltransferase (decarboxylating)
   13-methyl-tetra-decanoyl-ACP + H+ + Malonyl-[acyl-carrier protein] → 15-methyl-3-oxo-hexa-decanoyl-ACP + acyl carrier protein + CO2  (cytosol)
   Genes: 321956.5.peg.728 and 321956.5.peg.732

60. 15-methyl-3-oxo-hexa-decanoyl-ACPNADP+ oxidoreductase
   15-methyl-3-oxo-hexa-decanoyl-ACP + H+ + NADPH ⇌ 15-methyl-3-hydroxy-hexa-decanoyl-ACP + NADP+  (cytosol)
   Genes: 321956.5.peg.731

61. 15-methyl-3-hydroxy-hexa-decanoyl-ACP hydro-lyase
   15-methyl-3-hydroxy-hexa-decanoyl-ACP → 15-methyl-trans-hexa-dec-2-enoyl-ACP + H2O  (cytosol)
   Genes: 321956.5.peg.1389 or 321956.5.peg.734

62. 15-methyl-trans-hexa-dec-2-enoyl-ACPNAD+ oxidoreductase (A-specific)
   15-methyl-trans-hexa-dec-2-enoyl-ACP + H+ + NADH → 15-methyl-hexa-decanoyl-ACP + NAD+  (cytosol)
   Genes: 321956.5.peg.738

63. 4-methyl-3-oxo-hexanoyl-ACPmalonyl-[acyl-carrier-protein] C-acyltransferase (decarboxylating)
   2-methylbutanoyl-ACP,2-methylbutyryl-ACP + H+ + Malonyl-[acyl-carrier protein] → 4-methyl-3-oxo-hexanoyl-ACP + acyl carrier protein + CO2  (cytosol)
   Genes: 321956.5.peg.728 and 321956.5.peg.732

64. 4-methyl-3-oxo-hexanoyl-ACPNADP+ oxidoreductase
   4-methyl-3-oxo-hexanoyl-ACP + H+ + NADPH ⇌ 4-methyl-3-hydroxy-hexanoyl-ACP + NADP+  (cytosol)
   Genes: 321956.5.peg.731

65. 4-methyl-3-hydroxy-hexanoyl-ACP hydro-lyase
   4-methyl-3-hydroxy-hexanoyl-ACP → 4-methyl-trans-hex-2-enoyl-ACP + H2O  (cytosol)
   Genes: 321956.5.peg.1389 or 321956.5.peg.734

66. 4-methyl-trans-hex-2-enoyl-ACPNAD+ oxidoreductase (A-specific)
   4-methyl-trans-hex-2-enoyl-ACP + H+ + NADH → 4-methyl-hexanoyl-ACP + NAD+  (cytosol)
   Genes: 321956.5.peg.738

67. 4-methyl-hexanoyl-ACPmalonyl-[acyl-carrier-protein] C-acyltransferase (decarboxylating)
   4-methyl-hexanoyl-ACP + H+ + Malonyl-[acyl-carrier protein] → 6-methyl-3-oxo-octanoyl-ACP + acyl carrier protein + CO2  (cytosol)
   Genes: 321956.5.peg.728 and 321956.5.peg.732

68. 6-methyl-3-oxo-octanoyl-ACPNADP+ oxidoreductase
   6-methyl-3-oxo-octanoyl-ACP + H+ + NADPH ⇌ 6-methyl-3-hydroxy-octanoyl-ACP + NADP+  (cytosol)
   Genes: 321956.5.peg.731

69. 6-methyl-3-hydroxy-octanoyl-ACP hydro-lyase
   6-methyl-3-hydroxy-octanoyl-ACP → 6-methyl-trans-oct-2-enoyl-ACP + H2O  (cytosol)
   Genes: 321956.5.peg.1389 or 321956.5.peg.734

70. 6-methyl-trans-oct-2-enoyl-ACPNAD+ oxidoreductase (A-specific)
   6-methyl-trans-oct-2-enoyl-ACP + H+ + NADH → 6-methyl-octanoyl-ACP + NAD+  (cytosol)
   Genes: 321956.5.peg.738

71. 6-methyl-octanoyl-ACPmalonyl-[acyl-carrier-protein] C-acyltransferase (decarboxylating)
   6-methyl-octanoyl-ACP + H+ + Malonyl-[acyl-carrier protein] → 8-methyl-3-oxo-decanoyl-ACP + acyl carrier protein + CO2  (cytosol)
   Genes: 321956.5.peg.728 and 321956.5.peg.732

72. 8-methyl-3-oxo-decanoyl-ACPNADP+ oxidoreductase
   8-methyl-3-oxo-decanoyl-ACP + H+ + NADPH ⇌ 8-methyl-3-hydroxy-decanoyl-ACP + NADP+  (cytosol)
   Genes: 321956.5.peg.731

73. 8-methyl-3-hydroxy-decanoyl-ACP hydro-lyase
   8-methyl-3-hydroxy-decanoyl-ACP → 8-methyl-trans-dec-2-enoyl-ACP + H2O  (cytosol)
   Genes: 321956.5.peg.1389 or 321956.5.peg.734

74. 8-methyl-trans-dec-2-enoyl-ACPNAD+ oxidoreductase (A-specific)
   8-methyl-trans-dec-2-enoyl-ACP + H+ + NADH → 8-methyl-decanoyl-ACP + NAD+  (cytosol)
   Genes: 321956.5.peg.738

75. 8-methyl-decanoyl-ACPmalonyl-[acyl-carrier-protein] C-acyltransferase (decarboxylating)
   8-methyl-decanoyl-ACP + H+ + Malonyl-[acyl-carrier protein] → 10-methyl-3-oxo-dodecanoyl-ACP + acyl carrier protein + CO2  (cytosol)
   Genes: 321956.5.peg.728 and 321956.5.peg.732

76. 10-methyl-3-oxo-dodecanoyl-ACPNADP+ oxidoreductase
   10-methyl-3-oxo-dodecanoyl-ACP + H+ + NADPH ⇌ 10-methyl-3-hydroxy-dodecanoyl-ACP + NADP+  (cytosol)
   Genes: 321956.5.peg.731

77. 10-methyl-3-hydroxy-dodecanoyl-ACP hydro-lyase
   10-methyl-3-hydroxy-dodecanoyl-ACP → 10-methyl-trans-dodec-2-enoyl-ACP + H2O  (cytosol)
   Genes: 321956.5.peg.1389 or 321956.5.peg.734

78. 10-methyl-trans-dodec-2-enoyl-ACPNAD+ oxidoreductase (A-specific)
   10-methyl-trans-dodec-2-enoyl-ACP + H+ + NADH → 10-methyl-dodecanoyl-ACP + NAD+  (cytosol)
   Genes: 321956.5.peg.738

79. 10-methyl-dodecanoyl-ACPmalonyl-[acyl-carrier-protein] C-acyltransferase (decarboxylating)
   10-methyl-dodecanoyl-ACP + H+ + Malonyl-[acyl-carrier protein] → 12-methyl-3-oxo-tetra-decanoyl-ACP + acyl carrier protein + CO2  (cytosol)
   Genes: 321956.5.peg.728 and 321956.5.peg.732

80. 12-methyl-3-oxo-tetra-decanoyl-ACPNADP+ oxidoreductase
   12-methyl-3-oxo-tetra-decanoyl-ACP + H+ + NADPH ⇌ 12-methyl-3-hydroxy-tetra-decanoyl-ACP + NADP+  (cytosol)
   Genes: 321956.5.peg.731

81. 12-methyl-3-hydroxy-tetra-decanoyl-ACP hydro-lyase
   12-methyl-3-hydroxy-tetra-decanoyl-ACP → 12-methyl-trans-tetra-dec-2-enoyl-ACP + H2O  (cytosol)
   Genes: 321956.5.peg.1389 or 321956.5.peg.734

82. 12-methyl-trans-tetra-dec-2-enoyl-ACPNAD+ oxidoreductase (A-specific)
   12-methyl-trans-tetra-dec-2-enoyl-ACP + H+ + NADH → 12-methyl-tetra-decanoyl-ACP + NAD+  (cytosol)
   Genes: 321956.5.peg.738

83. 12-methyl-tetra-decanoyl-ACPmalonyl-[acyl-carrier-protein] C-acyltransferase (decarboxylating)
   12-methyl-tetra-decanoyl-ACP + H+ + Malonyl-[acyl-carrier protein] → 14-methyl-3-oxo-hexa-decanoyl-ACP + acyl carrier protein + CO2  (cytosol)
   Genes: 321956.5.peg.728 and 321956.5.peg.732

84. 14-methyl-3-oxo-hexa-decanoyl-ACPNADP+ oxidoreductase
   14-methyl-3-oxo-hexa-decanoyl-ACP + H+ + NADPH ⇌ 14-methyl-3-hydroxy-hexa-decanoyl-ACP + NADP+  (cytosol)
   Genes: 321956.5.peg.731

85. 14-methyl-3-hydroxy-hexa-decanoyl-ACP hydro-lyase
   14-methyl-3-hydroxy-hexa-decanoyl-ACP → 14-methyl-trans-hexa-dec-2-enoyl-ACP + H2O  (cytosol)
   Genes: 321956.5.peg.1389 or 321956.5.peg.734

86. 14-methyl-trans-hexa-dec-2-enoyl-ACPNAD+ oxidoreductase (A-specific)
   14-methyl-trans-hexa-dec-2-enoyl-ACP + H+ + NADH → 14-methyl-hexa-decanoyl-ACP + NAD+  (cytosol)
   Genes: 321956.5.peg.738

87. beta-ketoacyl-ACP synthase, EC 2.3.1.-, 2.3.1.179, 2.3.1.180
   Acetyl-ACP + H+ + Malonyl-[acyl-carrier protein] → acyl carrier protein + Acetoacetyl-ACP + CO2  (cytosol)
   Genes: 321956.5.peg.728 and 321956.5.peg.732

88. 3-oxoacyl-[acyl-carrier-protein] reductase (n-C4:0), EC 1.1.1.100
   Acetoacetyl-ACP + H+ + NADPH ⇌ (3R)-3-Hydroxyacyl-[acyl-carrier protein] + NADP+  (cytosol)
   Genes: 321956.5.peg.731

89. 3-hydroxyacyl-[acyl-carrier-protein] dehydratase (n-C4:0), EC 4.2.1.58
   (3R)-3-Hydroxyacyl-[acyl-carrier protein] → But-2-enoyl-[acyl-carrier protein] + H2O  (cytosol)
   Genes: 321956.5.peg.1389 or 321956.5.peg.734

90. enoyl-[acyl-carrier-protein] reductase (NADH) (n-C4:0), EC 2.3.1.-
   But-2-enoyl-[acyl-carrier protein] + H+ + NADH → Butyryl-ACP (n-C4:0ACP) + NAD+  (cytosol)
   Genes: 321956.5.peg.738

91. 3-oxoacyl-[acyl-carrier-protein] synthase (n-C6:0), EC 2.3.1.86
   Butyryl-ACP (n-C4:0ACP) + H+ + Malonyl-[acyl-carrier protein] → 3-Oxohexanoyl-[acyl-carrier protein] + acyl carrier protein + CO2  (cytosol)
   Genes: 321956.5.peg.728 and 321956.5.peg.732

92. 3-oxoacyl-[acyl-carrier-protein] reductase (n-C6:0), EC 1.1.1.100, 2.3.1.-, 2.3.1.85
   3-Oxohexanoyl-[acyl-carrier protein] + H+ + NADPH ⇌ (R)-3-Hydroxyhexanoyl-[acyl-carrier protein] + NADP+  (cytosol)
   Genes: 321956.5.peg.731

93. 3-hydroxyacyl-[acyl-carrier-protein] dehydratase (n-C6:0), EC 2.3.1.-, 2.3.1.85, 2.3.1.86
   (R)-3-Hydroxyhexanoyl-[acyl-carrier protein] → H2O + trans-Hex-2-enoyl-[acyl-carrier protein]  (cytosol)
   Genes: 321956.5.peg.1389 or 321956.5.peg.734

94. enoyl-[acyl-carrier-protein] reductase (NADH) (n-C6:0), EC 2.3.1.-
   H+ + NADH + trans-Hex-2-enoyl-[acyl-carrier protein] → Hexanoyl-ACP (n-C6:0ACP) + NAD+  (cytosol)
   Genes: 321956.5.peg.738

95. 3-oxoacyl-[acyl-carrier-protein] synthase (n-C8:0), EC 2.3.1.86
   H+ + Hexanoyl-ACP (n-C6:0ACP) + Malonyl-[acyl-carrier protein] → 3-Oxooctanoyl-[acyl-carrier protein] + acyl carrier protein + CO2  (cytosol)
   Genes: 321956.5.peg.728 and 321956.5.peg.732

96. 3-oxoacyl-[acyl-carrier-protein] reductase (n-C8:0), EC 1.1.1.100, 2.3.1.-, 2.3.1.85
   3-Oxooctanoyl-[acyl-carrier protein] + H+ + NADPH ⇌ (R)-3-Hydroxyoctanoyl-[acyl-carrier protein] + NADP+  (cytosol)
   Genes: 321956.5.peg.731

97. 3-hydroxyacyl-[acyl-carrier-protein] dehydratase (n-C8:0), EC 2.3.1.-, 2.3.1.85, 2.3.1.86
   (R)-3-Hydroxyoctanoyl-[acyl-carrier protein] → H2O + trans-Oct-2-enoyl-[acyl-carrier protein]  (cytosol)
   Genes: 321956.5.peg.1389 or 321956.5.peg.734

98. enoyl-[acyl-carrier-protein] reductase (NADH) (n-C8:0), EC 2.3.1.-
   H+ + NADH + trans-Oct-2-enoyl-[acyl-carrier protein] → NAD+ + Octanoyl-ACP (n-C8:0ACP)  (cytosol)
   Genes: 321956.5.peg.738

99. 3-oxoacyl-[acyl-carrier-protein] synthase (n-C10:0), EC 2.3.1.86
   H+ + Malonyl-[acyl-carrier protein] + Octanoyl-ACP (n-C8:0ACP) → 3-Oxodecanoyl-[acyl-carrier protein] + acyl carrier protein + CO2  (cytosol)
   Genes: 321956.5.peg.728 and 321956.5.peg.732

100. 3-oxoacyl-[acyl-carrier-protein] reductase (n-C10:0), EC 1.1.1.100, 2.3.1.-, 2.3.1.85
   3-Oxodecanoyl-[acyl-carrier protein] + H+ + NADPH ⇌ (R)-3-Hydroxydecanoyl-[acyl-carrier protein] + NADP+  (cytosol)
   Genes: 321956.5.peg.731

101. 3-hydroxyacyl-[acyl-carrier-protein] dehydratase (n-C10:0), EC 2.3.1.-, 2.3.1.85, 2.3.1.86
   (R)-3-Hydroxydecanoyl-[acyl-carrier protein] → H2O + trans-Dec-2-enoyl-[acyl-carrier protein]  (cytosol)
   Genes: 321956.5.peg.1389 or 321956.5.peg.734

102. enoyl-[acyl-carrier-protein] reductase (NADH) (n-C10:0), EC 2.3.1.-
   H+ + NADH + trans-Dec-2-enoyl-[acyl-carrier protein] → Decanoyl-ACP (n-C10:0ACP) + NAD+  (cytosol)
   Genes: 321956.5.peg.738

103. 3-oxoacyl-[acyl-carrier-protein] synthase (n-C12:0), EC 2.3.1.86
   Decanoyl-ACP (n-C10:0ACP) + H+ + Malonyl-[acyl-carrier protein] → 3-Oxododecanoyl-[acyl-carrier protein] + acyl carrier protein + CO2  (cytosol)
   Genes: 321956.5.peg.728 and 321956.5.peg.732

104. 3-oxoacyl-[acyl-carrier-protein] reductase (n-C12:0), EC 1.1.1.100, 2.3.1.-, 2.3.1.85
   3-Oxododecanoyl-[acyl-carrier protein] + H+ + NADPH ⇌ (R)-3-Hydroxydodecanoyl-[acyl-carrier protein] + NADP+  (cytosol)
   Genes: 321956.5.peg.731

105. 3-hydroxyacyl-[acyl-carrier-protein] dehydratase (n-C12:0), EC 2.3.1.-, 2.3.1.85, 2.3.1.86
   (R)-3-Hydroxydodecanoyl-[acyl-carrier protein] → H2O + trans-Dodec-2-enoyl-[acyl-carrier protein]  (cytosol)
   Genes: 321956.5.peg.1389 or 321956.5.peg.734

106. enoyl-[acyl-carrier-protein] reductase (NADH) (n-C12:0), EC 2.3.1.-
   H+ + NADH + trans-Dodec-2-enoyl-[acyl-carrier protein] → Dodecanoyl-ACP (n-C12:0ACP) + NAD+  (cytosol)
   Genes: 321956.5.peg.738

Genes: 321956.5.peg.1389, 321956.5.peg.734, 321956.5.peg.731, 321956.5.peg.728, 321956.5.peg.732, 321956.5.peg.738